Histidine metabolism in Oligella urethralis DSM 7531
Subsystem of EMBL GEMs Oligella urethralis DSM 7531, a genome-scale metabolic model of Oligella urethralis DSM 7531. It holds 10 reactions and 9 genes.
The model file names no subsystems; reactions are grouped by the subsystem or pathway that their identifiers have in BiGG, VMH, KEGG or MetaCyc, so a group may be only a fragment of its pathway.

- ATP + Alpha-D-Ribose 5-phosphate <=> AMP + H+ + 5-Phospho-alpha-D-ribose 1-diphosphate in the cytosol. Phosphoribosylpyrophosphate synthetase (EC 2.7.6.1), encoded by DYH35_RS02955.
- ATP + 5-Phospho-alpha-D-ribose 1-diphosphate => Diphosphate + 1-(5-Phosphoribosyl)-ATP in the cytosol. ATP phosphoribosyltransferase (EC 2.4.2.17), encoded by hisG.
- H2O + 1-(5-Phosphoribosyl)-ATP => H+ + Diphosphate + 1-(5-Phosphoribosyl)-AMP in the cytosol. Phosphoribosyl-ATP pyrophosphatase (EC 3.6.1.31), encoded by DYH35_RS09835.
- H2O + 1-(5-Phosphoribosyl)-AMP => 1-(5-Phosphoribosyl)-5-[(5-phosphoribosylamino)methylideneamino]imidazole-4-carboxamide in the cytosol. Phosphoribosyl-AMP cyclohydrolase (EC 3.5.4.19), encoded by hisI.
- 1-(5-Phosphoribosyl)-5-[(5-phosphoribosylamino)methylideneamino]imidazole-4-carboxamide <=> 5-[(5-phospho-1-deoxyribulos-1-ylamino)methylideneamino]-1-(5-phosphoribosyl)imidazole-4-carboxamide in the cytosol. 1-(5-phosphoribosyl)-5-[(5-phosphoribosylamino)methylideneamino)imidazole-4-carboxamide isomerase (EC 5.3.1.16), encoded by hisA.
- L-Glutamine + 5-[(5-phospho-1-deoxyribulos-1-ylamino)methylideneamino]-1-(5-phosphoribosyl)imidazole-4-carboxamide => 5-Amino-1-(5-Phospho-D-ribosyl)imidazole-4-carboxamide + D-erythro-1-(Imidazol-4-yl)glycerol 3-phosphate + L-Glutamate + H+ in the cytosol. Imidazole-glycerol-3-phosphate synthase (EC 4.1.3.-), no gene assigned.
- D-erythro-1-(Imidazol-4-yl)glycerol 3-phosphate => H2O + 3-(Imidazol-4-yl)-2-oxopropyl phosphate in the cytosol. Imidazoleglycerol-phosphate dehydratase (EC 4.2.1.19), encoded by hisB.
- L-Glutamate + 3-(Imidazol-4-yl)-2-oxopropyl phosphate => 2-Oxoglutarate + L-Histidinol phosphate in the cytosol. Histidinol-phosphate transaminase (EC 2.6.1.9), encoded by hisC.
- H2O + L-Histidinol phosphate => L-Histidinol + Phosphate in the cytosol. Histidinol-phosphatase (EC 3.1.3.15), encoded by gmhB.
- H2O + L-Histidinol + 2 NAD+ => 3 H+ + L-Histidine + 2 NADH in the cytosol. Histidinol dehydrogenase (EC 1.1.1.23), encoded by hisD.

Genes: hisG, hisD, gmhB, hisC, hisB, hisI, DYH35_RS09835, hisA, DYH35_RS02955